Pathway: Glycolysis / Gluconeogenesis - Sphingobium fuliginis ATCC 27551
KEGG pathway sufl00010
Organism: Sphingobium fuliginis ATCC 27551 (Prokaryotes > Bacteria > Alphaproteobacteria > Sphingobium)
Genes are placed on KEGG's reference pathway by orthology. The organism may not use every step.
Only part of this genome's gene assignments is listed here.
Class: Metabolism > Carbohydrate metabolism

Gluconeogenesis, oxaloacetate => fructose-6P (module M00003, complete in this genome)
Step 1: Oxaloacetate => Phosphoenolpyruvate. Reaction R00431 or R00726 or R00341.
Step 2: Phosphoenolpyruvate <=> 2-Phospho-D-glycerate. 2-Phospho-D-glycerate <=> Phosphoenolpyruvate + H2O (R00658, EC 4.2.1.11). Catalysed by enolase 1/2/3: FIL70_05140.
Step 3: 2-Phospho-D-glycerate <=> 3-Phospho-D-glycerate (R01518, EC 5.4.2.11). Catalysed by 2,3-bisphosphoglycerate-dependent phosphoglycerate mutase: gpmA (FIL70_09435).
Step 4: 3-Phospho-D-glycerate <=> 3-Phospho-D-glyceroyl phosphate. ATP + 3-Phospho-D-glycerate <=> ADP + 3-Phospho-D-glyceroyl phosphate (R01512, EC 2.7.2.3). Catalysed by phosphoglycerate kinase: FIL70_09800.
Step 5: 3-Phospho-D-glyceroyl phosphate <=> D-Glyceraldehyde 3-phosphate. D-Glyceraldehyde 3-phosphate + Orthophosphate + NAD+ <=> 3-Phospho-D-glyceroyl phosphate + NADH + H+ (R01061, EC 1.2.1.12). Catalysed by glyceraldehyde 3-phosphate dehydrogenase (phosphorylating): gap (FIL70_09805).
Step 6: D-Glyceraldehyde 3-phosphate <=> Glycerone phosphate (R01015, EC 5.3.1.1). Catalysed by triosephosphate isomerase (TIM): FIL70_02730.
Step 7: Glycerone phosphate + D-Glyceraldehyde 3-phosphate <=> D-Fructose 1,6-bisphosphate. D-Fructose 1,6-bisphosphate <=> Glycerone phosphate + D-Glyceraldehyde 3-phosphate (R01068, EC 4.1.2.13). Catalysed by fructose-bisphosphate aldolase, class I: FIL70_09795.
Step 8: D-Fructose 1,6-bisphosphate => D-Fructose 6-phosphate. D-Fructose 1,6-bisphosphate + H2O <=> D-Fructose 6-phosphate + Orthophosphate (R00762, EC 3.1.3.11). Catalysed by fructose-1,6-bisphosphatase I: FIL70_10540; fructose-1,6-bisphosphatase II / sedoheptulose-1,7-bisphosphatase: glpX (FIL70_18160).

Pyruvate oxidation, pyruvate => acetyl-CoA (module M00307, complete in this genome)
Step 1: Pyruvate + Thiamin diphosphate => 2-(alpha-Hydroxyethyl)thiamine diphosphate. Pyruvate + Thiamin diphosphate <=> 2-(alpha-Hydroxyethyl)thiamine diphosphate + CO2 (R00014, EC 1.2.4.1). Catalysed by pyruvate dehydrogenase E1 component subunit alpha: pdhA (FIL70_05150); pyruvate dehydrogenase E1 component subunit beta: FIL70_05155; pyruvate dehydrogenase E1 component: FIL70_11615, FIL70_12060.
Step 2: 2-(alpha-Hydroxyethyl)thiamine diphosphate + Enzyme N6-(lipoyl)lysine <=> [Dihydrolipoyllysine-residue acetyltransferase] S-acetyldihydrolipoyllysine + Thiamin diphosphate (R03270, EC 1.2.4.1). Catalysed by pyruvate dehydrogenase E1 component subunit alpha: pdhA; pyruvate dehydrogenase E1 component subunit beta: FIL70_05155; pyruvate dehydrogenase E1 component: FIL70_11615, FIL70_12060.
Step 3: [Dihydrolipoyllysine-residue acetyltransferase] S-acetyldihydrolipoyllysine <=> Acetyl-CoA + Enzyme N6-(dihydrolipoyl)lysine. Acetyl-CoA + Enzyme N6-(dihydrolipoyl)lysine <=> CoA + [Dihydrolipoyllysine-residue acetyltransferase] S-acetyldihydrolipoyllysine (R02569, EC 2.3.1.12). Catalysed by pyruvate dehydrogenase E2 component (dihydrolipoyllysine-residue acetyltransferase): FIL70_09085, FIL70_12055.
* Alternative to steps 1-3: Pyruvate => Acetyl-CoA. Pyruvate + CoA + NAD+ <=> Acetyl-CoA + CO2 + NADH + H+ (R00209, EC 1.2.1.104). Catalysed by pyruvate dehydrogenase E1 component subunit alpha: pdhA; pyruvate dehydrogenase E1 component subunit beta: FIL70_05155; pyruvate dehydrogenase E1 component: FIL70_11615, FIL70_12060; dihydrolipoyl dehydrogenase: lpdA (FIL70_01400), lpdA (FIL70_09075); pyruvate dehydrogenase E2 component (dihydrolipoyllysine-residue acetyltransferase): FIL70_09085, FIL70_12055.
Step 4: Enzyme N6-(dihydrolipoyl)lysine <=> Enzyme N6-(lipoyl)lysine. Enzyme N6-(dihydrolipoyl)lysine + NAD+ <=> Enzyme N6-(lipoyl)lysine + NADH + H+ (R07618, EC 1.8.1.4). Catalysed by dihydrolipoyl dehydrogenase: lpdA.

Glycolysis (Embden-Meyerhof pathway), glucose => pyruvate (module M00001, partly present)
Step 1: alpha-D-Glucose => alpha-D-Glucose 6-phosphate. ATP + alpha-D-Glucose <=> ADP + alpha-D-Glucose 6-phosphate (R01786, EC 2.7.1.2). Catalysed by glucokinase: glk (FIL70_09205).
Step 2: alpha-D-Glucose 6-phosphate <=> D-Fructose 6-phosphate (R13199, EC 5.3.1.9). Catalysed by glucose-6-phosphate isomerase: FIL70_07800.
Step 3: D-Fructose 6-phosphate => D-Fructose 1,6-bisphosphate. Reaction R00756 or R05805.
Step 4: D-Fructose 1,6-bisphosphate <=> Glycerone phosphate + D-Glyceraldehyde 3-phosphate. Reaction R01068 (FIL70_09795), as in step 7 of module M00003.
Step 5: Glycerone phosphate <=> D-Glyceraldehyde 3-phosphate. Reaction R01015 (FIL70_02730), as in step 6 of module M00003.
Step 6: D-Glyceraldehyde 3-phosphate <=> 3-Phospho-D-glyceroyl phosphate. Reaction R01061 (gap), as in step 5 of module M00003.
Step 7: 3-Phospho-D-glyceroyl phosphate <=> 3-Phospho-D-glycerate. Reaction R01512 (FIL70_09800), as in step 4 of module M00003.
Step 8: 3-Phospho-D-glycerate <=> 2-Phospho-D-glycerate. Reaction R01518 (gpmA), as in step 3 of module M00003.
Step 9: 2-Phospho-D-glycerate <=> Phosphoenolpyruvate. Reaction R00658 (FIL70_05140), as in step 2 of module M00003.
Step 10: Phosphoenolpyruvate => Pyruvate. ATP + Pyruvate <=> ADP + Phosphoenolpyruvate (R00200, EC 2.7.1.40). Catalysed by pyruvate kinase: pyk (FIL70_14300).

Further reactions
* alpha-D-Glucose <=> beta-D-Glucose (R01602, EC 5.1.3.3). Catalysed by aldose 1-epimerase: FIL70_11330.
* beta-D-Glucose => beta-D-Glucose 6-phosphate. ATP + beta-D-Glucose <=> ADP + beta-D-Glucose 6-phosphate (R01600, EC 2.7.1.2). Catalysed by glucokinase: glk.
* alpha-D-Glucose 6-phosphate <=> beta-D-Glucose 6-phosphate (R02739, EC 5.3.1.9). Catalysed by glucose-6-phosphate isomerase: FIL70_07800.
* alpha-D-Glucose 6-phosphate <=> beta-D-Fructose 6-phosphate (R02740, EC 5.3.1.9). Catalysed by glucose-6-phosphate isomerase: FIL70_07800.
* Acetate => Acetyl-CoA. ATP + Acetate + CoA <=> AMP + Diphosphate + Acetyl-CoA (R00235, EC 6.2.1.1). Catalysed by acetyl-CoA synthetase: acs (FIL70_14645), acs (FIL70_19220).
* Acetaldehyde <=> Acetate. Acetaldehyde + NAD+ + H2O <=> Acetate + NADH + H+ (R00710, EC 1.2.1.3). Catalysed by aldehyde dehydrogenase (NAD+): FIL70_06385.
* Acetaldehyde <=> Acetate. Acetaldehyde + NADP+ + H2O <=> Acetate + NADPH + H+ (R00711, EC 1.2.1.-). Catalysed by aldehyde dehydrogenase: FIL70_24475.
* Ethanol <=> Acetaldehyde. Ethanol + NADP+ <=> Acetaldehyde + NADPH + H+ (R00746, EC 1.1.1.2). Catalysed by alcohol dehydrogenase (NADP+): FIL70_03265.
* Ethanol <=> Acetaldehyde. Ethanol + NAD+ <=> Acetaldehyde + NADH + H+ (R00754, EC 1.1.1.1). Catalysed by S-(hydroxymethyl)glutathione dehydrogenase / alcohol dehydrogenase: FIL70_22330; alcohol dehydrogenase, propanol-preferring: FIL70_02910.

Modules complete in this genome
* Glycolysis, core module involving three-carbon compounds (M00002)
* Gluconeogenesis, oxaloacetate => fructose-6P (M00003)
* Pyruvate oxidation, pyruvate => acetyl-CoA (M00307)
